AGORA2 Staphylococcus aureus B40950: Pentose and glucuronate interconversions
Organism: Staphylococcus aureus B40950
3 reactions and 3 genes.

1. L-arabinitol:NADP oxidoreductase (ABTOXy), EC 1.1.1.21
   L-arabinitol + Nicotinamide adenine dinucleotide phosphate <-> L-arabinose + proton + Nicotinamide adenine dinucleotide phosphate - reduced  (cytosol)
   Genes: U1I_RS12325 or U1I_RS07135
   MetaNetX MNXR757

2. L-ribulose-5-phosphate 3-epimerase (RB5PE), EC 5.1.3.22, 5.-.-.-
   L-Ribulose 5-phosphate <-> L-Xylulose 5-phosphate  (cytosol)
   Genes: 1157038.3.1110_38.peg
   MetaNetX MNXR5347

3. UDPglucoseNAD+ oxidoreductase (UDPGDr), EC 1.1.1.22
   Water + 2 Nicotinamide adenine dinucleotide + UDPglucose <-> 3 proton + 2 Nicotinamide adenine dinucleotide - reduced + UDP-D-glucuronate  (cytosol)
   MetaNetX MNXR70030